EcuniculiEcunIII-L (maureencarey/paradigm): Lipid & Cell Wall Metabolism
Organism: an organism or community that the file does not name
3 reactions and 2 genes.
The model file names no subsystems; reactions are grouped by the subsystem or pathway that their identifiers have in BiGG, VMH, KEGG or MetaCyc, so a group may be only a fragment of its pathway.

1. GRTT2
   3-hydroxy-geranyl diphsophate + Isopentenyl diphosphate → 3-hydroxy-farnesyl diphosphate + Diphosphate  (cytosol)
   Genes: M970_091910-t41_1-p1
   MetaNetX MNXR100430

2. FRTT2
   3-hydroxy-farnesyl diphosphate + Isopentenyl diphosphate → 3-hydroxy-geranylgeranyl diphosphate + Diphosphate  (cytosol)
   Genes: M970_091910-t41_1-p1
   MetaNetX MNXR99651

3. AGAIAGT
   2,3-O-phytanyl-sn-glycero-1-phospho-myo-inositol + UDP-N-acetyl-D-glucosamine → N-Acetyl-D-glucosaminyl archaetidylinositol + H+ + UDP  (cytosol)
   Genes: M970_091190-t41_1-p1
   MetaNetX MNXR95524

Genes: M970_091910-t41_1-p1, M970_091190-t41_1-p1